# Cardiolipin Biosynthesis CL(14:1(11Z)/14:1(11Z)/18:1(9Z)/20:1(11Z)) (PW009471)

Organism: Saccharomyces cerevisiae S288C
Source: YMDB

## Reactions of these enzymes among the pathway's metabolites
1. PA(14:1(11Z)/14:1(11Z)) + Hydrogen Ion + Cytidine triphosphate => Pyrophosphate + CDP-DG(14:1(11Z)/14:1(11Z)); enzyme: Phosphatidate cytidylyltransferase (CDS1), Phosphatidate cytidylyltransferase, mitochondrial (TAM41)
2. CDP-DG(14:1(11Z)/14:1(11Z)) + Glycerol 3-phosphate => PGP(16:0/16:0) + Hydrogen Ion + Cytidine monophosphate; enzyme: CDP-diacylglycerol--glycerol-3-phosphate 3-phosphatidyltransferase (PGS1)
3. PGP(16:0/16:0) + water => phosphate + PG(16:0/16:0); enzyme: Phosphatidylglycerophosphatase GEP4, mitochondrial (GEP4)
4. PG(16:0/16:0) + CDP-DG(18:1(9Z)/20:1(11Z)) => Cytidine monophosphate + Hydrogen Ion + CL(14:1(11Z)/14:1(11Z)/18:1(9Z)/20:1(11Z)); enzyme: Cardiolipin synthase (CRD1)
5. CL(14:1(11Z)/14:1(11Z)/18:1(9Z)/20:1(11Z)) => 1-MLCL(0:0/16:0/16:0/16:0); enzyme: Cld1p (N1P9W4)
6. 2-MLCL(16:0/16:0/16:0/0:0) => CL(14:1(11Z)/14:1(11Z)/18:1(9Z)/20:1(11Z)); enzyme: Taz1p (N1NWI7)

## Proteins
Probable 1-acyl-sn-glycerol-3-phosphate acyltransferase (SLC1, YDL052C, P33333); Glycerol-3-phosphate O-acyltransferase 1 (GPT1, YBL011W, P32784); Glycerol-3-phosphate O-acyltransferase 2 (GPT2, YKR067W, P36148); Lysophospholipid acyltransferase (ALE1, YOR175C, Q08548); CDP-diacylglycerol--glycerol-3-phosphate 3-phosphatidyltransferase (PGS1, YCL004W, P25578); Phosphatidate cytidylyltransferase (CDS1, YBR029C, P38221); Cardiolipin synthase (CRD1, YDL142C, Q07560); Lipase 5 (TGL5, YOR081C, Q12043); Lipase 4 (TGL4, YKR089C, P36165); Phosphatidylglycerophosphatase GEP4, mitochondrial (GEP4, YHR100C, P38812); Taz1p (N1NWI7); Cld1p (N1P9W4); Mitochondrial distribution and morphology protein 35 (MDM35, YKL053C-A, O60200); Mitochondrial distribution and morphology protein 10 (MDM10, YAL010C, P18409); Maintenance of mitochondrial morphology protein 1 (MMM1, YLL006W, P41800); Mitochondrial distribution and morphology protein 34 (MDM34, YGL219C, P53083); Phosphatidate cytidylyltransferase, mitochondrial (TAM41, YGR046W, P53230); Protein UPS1, mitochondrial (UPS1, YLR193C, Q05776); Lysophosphatidic acid:oleoyl-CoA acyltransferase 1 (LOA1, YPR139C, Q06508); Mitochondrial distribution and morphology protein 12 (MDM12, YOL009C, Q92328)

## Metabolites
Coenzyme A; Glycerol 3-phosphate; Pyrophosphate; LPA(16:0/0:0); Cytidine triphosphate; Palmityl-CoA; Dihydroxyacetone phosphate; Cytidine monophosphate; NADPH; NADP; hexadec-2-enoyl-CoA; palmitoyl-CoA; hydron; water; phosphate; PA(16:0/16:1(9Z)); CL(14:1(11Z)/14:1(11Z)/18:1(9Z)/20:1(11Z)); 1-MLCL(0:0/16:0/16:0/16:0); 2-MLCL(16:0/16:0/16:0/0:0); CDP-DG(14:1(11Z)/14:1(11Z)); CDP-DG(18:1(9Z)/20:1(11Z)); PA(14:1(11Z)/14:1(11Z)); PGP(16:0/16:0); PG(16:0/16:0); Glycerone phosphate